AGORA2 Escherichia coli PA19: Glyoxylate and dicarboxylate metabolism
Organism: Escherichia coli PA19
13 reactions and 19 genes.

1. Formate Dehydrogenase (FDH), EC 1.2.1.2
   Formate + Nicotinamide adenine dinucleotide => Carbon dioxide + Nicotinamide adenine dinucleotide - reduced  (cytosol)
   Genes: BB98_RS23525 or BB98_RS23515 or BB98_RS23520 or BB98_RS15195 or BB98_RS02390 or BB98_RS02400 or BB98_RS02395 or BB98_RS02380
   Rhea 15988; KEGG R00519; MetaNetX MNXR99475

2. Glycolaldehyde dehydrogenase (GCALDDr), EC 1.2.1.21
   glycolaldehyde + Water + Nicotinamide adenine dinucleotide <=> glycolate + 2 proton + Nicotinamide adenine dinucleotide - reduced  (cytosol)
   Genes: BB98_RS15410
   MetaNetX MNXR2565

3. Glyoxylate synthase, reversible (GLXS), EC 2.3.3.9
   Coenzyme A + proton + L-malate <=> Acetyl-CoA + glyoxylate + Water  (cytosol)
   Genes: 1051351.3.4832_44.peg
   MetaNetX MNXR3388

4. glyoxalate carboligase (GLXCL), EC 4.1.1.47
   2 glyoxylate + proton => 2-Hydroxy-3-oxopropanoate + Carbon dioxide  (cytosol)
   Genes: BB98_RS20660
   MetaNetX MNXR2736

5. hydroxypyruvate isomerase (HPYRI), EC 5.3.1.22
   3-hydroxypyruvate <=> 2-Hydroxy-3-oxopropanoate  (cytosol)
   Genes: BB98_RS20655
   MetaNetX MNXR3014

6. tartronate semialdehyde reductase irreversible (TRSAR)
   2-Hydroxy-3-oxopropanoate + proton + Nicotinamide adenine dinucleotide - reduced => D-glycerate + Nicotinamide adenine dinucleotide  (cytosol)
   Genes: BB98_RS20650 or BB98_RS06610

7. tartronate semialdehyde reductase, NADP (TRSARry), EC 1.1.1.60
   2-Hydroxy-3-oxopropanoate + proton + Nicotinamide adenine dinucleotide phosphate - reduced <=> D-glycerate + Nicotinamide adenine dinucleotide phosphate  (cytosol)
   Genes: BB98_RS20650 or BB98_RS06610
   MetaNetX MNXR6034

8. lacaldehyde reductase (S-propane-1,2-diol forming) (LCARS), EC 1.1.1.77
   proton + (S)-lactaldehyde + Nicotinamide adenine dinucleotide - reduced <=> (S)-propane-1,2-diol + Nicotinamide adenine dinucleotide  (cytosol)
   Genes: BB98_RS08220
   Rhea 15936; KEGG R02258; MetaNetX MNXR95714

9. Phosphoglycolate Phosphatase (PGLYCP), EC 3.1.3.18
   2-phosphonatoglycolate(3-) + Water => glycolate + hydrogenphosphate  (cytosol)
   Genes: BB98_RS05505
   MetaNetX MNXR4193

10. (R,R)-tartrate carboxy-lyase (D-glycerate-forming), irreversible (TARCGLYLi)
   proton + L-tartrate => Carbon dioxide + D-glycerate  (cytosol)
   Genes: BB98_RS13615 and BB98_RS13615

11. L(+)-tartrate dehydratase (TARTD), EC 4.2.1.32
   L-tartrate => Water + Oxaloacetate  (cytosol)
   Genes: BB98_RS06905 or BB98_RS06910
   MetaNetX MNXR8544

12. tartrate dehydrogenase (TARTRDH), EC 1.1.1.93
   Nicotinamide adenine dinucleotide + L-tartrate <=> proton + Nicotinamide adenine dinucleotide - reduced + Oxaloglycolate  (cytosol)
   Genes: BB98_RS13615 and BB98_RS13615
   MetaNetX MNXR93883

13. meso-Tartaric acid:NAD+ oxidoreductase (TARTRDH2), EC 1.1.1.93
   Nicotinamide adenine dinucleotide + meso-Tartrate <=> proton + Nicotinamide adenine dinucleotide - reduced + Oxaloglycolate  (cytosol)
   Genes: BB98_RS13615 and BB98_RS13615
   MetaNetX MNXR7120

Genes: BB98_RS23525, BB98_RS23515, BB98_RS23520, BB98_RS15195, BB98_RS02390, BB98_RS02400, BB98_RS02395, BB98_RS02380, BB98_RS15410, BB98_RS20660, 1051351.3.4832_44.peg, BB98_RS20655, BB98_RS08220, BB98_RS05505, BB98_RS13615, BB98_RS06905, BB98_RS06910, BB98_RS20650, BB98_RS06610